Isolated in Homo sapiens
Subsystem of blankName (saracardoso/Metabolic_Models), a genome-scale metabolic model of Homo sapiens. It holds 151 reactions and 981 genes.

reaction | equation | compartment | EC | gene rule | PMID
MAR00024 | fatty acid-ligands + PPARA => activation-ppara | nucleus | - | (TBL1X and NCOR1 and HDAC3 and TBL1XR1 and NCOR2) or (CREBBP and NCOA3 and NCOA2) or (SIN3A and NCOR2) or (NCOR1 and SIN3A) or (NCOR1 and SIN3A and HDAC3 and NCOR2) or RORA or SMARCD3 or NCOA1 or FHL2 or MED1 or NR1D1 or SIN3B or HELZ2 or GRHL1 or TGS1 or CARM1 or ANKRD1 or FABP1 or CHD9 or RXRA or PPARA or NCOA6 | -
MAR08643 | cocaine + H2O => benzoate + ecgonine-methyl ester + H+ | cytosol | 3.1.1.1, 3.1.1.84, 3.1.1.56 | CES5A or CES3 or CES2 or CES1 | -
MAR08645 | cocaine + H2O => benzoate + ecgonine-methyl ester + H+ | endoplasmic reticulum | 3.1.1.84 | CES2 | -
MAR08648 | ecgonine-methyl ester + H2O => ecgonine + H+ + methanol | endoplasmic reticulum | 3.1.1.3 | AADAC | -
MAR01404 | 8-peroxy-docosahexaenoate + H+ <=> DHA + O2- | cytosol | - | - | 10694406
MAR01403 | 7-peroxy-docosahexaenoate + H+ <=> DHA + O2- | cytosol | - | - | 10694406
MAR01405 | DHA + O2- => 10-peroxy-docosahexaenoate + H+ | cytosol | - | - | 10694406
MAR01415 | 10-peroxy-docosahexaenoate + ascorbate + O2 => 14-hydroperoxy-H4-neuroprostane + monodehydroascorbate | cytosol | - | - | 12088281, 10694406
MAR01428 | 14-hydroperoxy-H4-neuroprostane + ascorbate <=> 14-hydroxy-E4-neuroprostane + dehydroascorbic acid + H2O | cytosol | - | - | 12088281, 10694406
MAR01420 | 7-hydroperoxy-H4-neuroprostane + ascorbate <=> 7-hydroxy-E4-neuroprostane + dehydroascorbic acid + H2O | cytosol | - | - | 10694406, 12088281, 10694406, 12088281
MAR01421 | 7-hydroperoxy-H4-neuroprostane + ascorbate <=> 7-hydroxy-D4-neuroprostane + dehydroascorbic acid + H2O | cytosol | - | - | 12088281, 10694406
MAR01422 | 10-hydroperoxy-H4-neuroprostane + ascorbate <=> 10-hydroxy-E4-neuroprostane + dehydroascorbic acid + H2O | cytosol | - | - | 12088281, 10694406
MAR01423 | 10-hydroperoxy-H4-neuroprostane + ascorbate <=> 10-hydroxy-D4-neuroprostane + dehydroascorbic acid + H2O | cytosol | - | - | 12088281, 10694406
MAR01424 | 11-hydroperoxy-H4-neuroprostane + ascorbate <=> 11-hydroxy-E4-neuroprostane + dehydroascorbic acid + H2O | cytosol | - | - | 10694406, 12088281, 10694406, 12088281
MAR01425 | 11-hydroperoxy-H4-neuroprostane + ascorbate <=> 11-hydroxy-D4-neuroprostane + dehydroascorbic acid + H2O | cytosol | - | - | 12088281, 10694406
MAR01426 | 13-hydroperoxy-H4-neuroprostane + ascorbate <=> 13-hydroxy-E4-neuroprostane + dehydroascorbic acid + H2O | cytosol | - | - | 12088281, 10694406
MAR01429 | 14-hydroperoxy-H4-neuroprostane + ascorbate <=> 14-hydroxy-D4-neuroprostane + dehydroascorbic acid + H2O | cytosol | - | - | 12088281, 10694406
MAR01432 | 20-hydroperoxy-H4-neuroprostane + ascorbate <=> 20-hydroxy-D4-neuroprostane + dehydroascorbic acid + H2O | cytosol | - | - | 12088281, 10694406
MAR01433 | 20-hydroperoxy-H4-neuroprostane + ascorbate <=> 20-hydroxy-E4-neuroprostane + dehydroascorbic acid + H2O | cytosol | - | - | 12088281, 10694406
MAR09542 | dehydroascorbic acid + H2O + peptidylamidoglycolate <=> ascorbate + O2 + peptidylglycine | cytosol | 1.14.17.3 | PAM | -
MAR01406 | 11-peroxy-docosahexaenoate + H+ <=> DHA + O2- | cytosol | - | - | 10694406
MAR01407 | 14-peroxy-docosahexaenoate + H+ <=> DHA + O2- | cytosol | - | - | 10694406
MAR01408 | 16-peroxy-docosahexaenoate + H+ <=> DHA + O2- | cytosol | - | - | 10694406
MAR01409 | 17-peroxy-docosahexaenoate + H+ <=> DHA + O2- | cytosol | - | - | 10694406
MAR01410 | 2 DHA + 3 O2 => 11-peroxy-docosahexaenoate + 4-hydroperoxy-H4-neuroprostane + H+ | cytosol | - | - | 12088281, 10694406
MAR01418 | 4-hydroperoxy-H4-neuroprostane + 2 H+ <=> 4-hydroxy-D4-neuroprostane + H2O | cytosol | - | - | 12088281, 10694406
MAR01419 | 4-hydroperoxy-H4-neuroprostane + 2 H+ <=> 4-hydroxy-E4-neuroprostane + H2O | cytosol | - | - | 12088281, 10694406
MAR01411 | 2 DHA + 3 O2 => 11-peroxy-docosahexaenoate + 7-hydroperoxy-H4-neuroprostane + H+ | cytosol | - | - | 12088281, 10694406
MAR01412 | 2 DHA + 3 O2 => 10-hydroperoxy-H4-neuroprostane + 14-peroxy-docosahexaenoate + H+ | cytosol | - | - | 12088281, 10694406
MAR01413 | 2 DHA + 3 O2 => 11-hydroperoxy-H4-neuroprostane + 7-peroxy-docosahexaenoate + H+ | cytosol | - | - | 12088281, 10694406
MAR01414 | 2 DHA + 3 O2 => 13-hydroperoxy-H4-neuroprostane + 17-peroxy-docosahexaenoate + H+ | cytosol | - | - | 12088281, 10694406
MAR01427 | 13-hydroperoxy-H4-neuroprostane + 2 H+ <=> 13-hydroxy-D4-neuroprostane + H2O | cytosol | - | - | 12088281, 10694406
MAR01416 | 2 DHA + 3 O2 => 14-peroxy-docosahexaenoate + 17-hydroperoxy-H4-neuroprostane + H+ | cytosol | - | - | 12088281, 10694406
MAR01430 | 17-hydroperoxy-H4-neuroprostane + 2 H+ <=> 17-hydroxy-E4-neuroprostane + H2O | cytosol | - | - | 12088281, 10694406
MAR01431 | 17-hydroperoxy-H4-neuroprostane + 2 H+ <=> 17-hydroxy-D4-neuroprostane + H2O | cytosol | - | - | 12088281, 10694406
MAR01417 | 2 DHA + 3 O2 => 16-peroxy-docosahexaenoate + 20-hydroperoxy-H4-neuroprostane + H+ | cytosol | - | - | 12088281, 10694406
MAR09464 | dextrin + H2O => dextrin(n-1) + glucose | cytosol | 3.2.1.3, 3.2.1.10 | SI or KANSL3 or SAP130 or PRRT2 or SETD5 or EIF4EBP3 or MGAM | -
MAR09465 | H2O + isomaltose => 2 glucose | extracellular | 3.2.1.10 | SI | 17194452
MAR09466 | 1-deoxy-1-(N6-lysino)-D-fructose + ATP <=> ADP + fructoselysine-3-phosphate + H+ | cytosol | 2.7.1.- | FAM20B or FN3KRP or NOL9 or FN3K or FGGY | 11016445, 11016445
MAR09467 | ADP + fructoseglycine-ketone-3-phosphate + H+ <=> ATP + fructoseglycine | cytosol | 2.7.1.- | FAM20B or FN3KRP or NOL9 or FN3K or FGGY | 11016445, 11016445
MAR09468 | H2O + neurotensin => neurotensin 1-10 + neurotensin 11-13 | cytosol | 3.4.24.16 | NLN | 11284698, 9257187, 8869556
MAR09469 | dynorphin A-(1-8) + H2O => dynorphin A-(1-5) + dynorphin A-(6-8) | cytosol | 3.4.24.15 | THOP1 | 11284698, 8373360
MAR09470 | H+ + L-sorbose + NADH <=> L-iditol + NAD+ | cytosol | 1.1.1.14 | SORD | 6870831
MAR09471 | 2,3-cyclic-UMP + H2O => 3-UMP + H+ | cytosol | 3.1.4.37 | CNP | 12225906, 12225906, 12225906, 12225906
MAR09472 | H2O + neuromedin B => neuromedin B(1-3) + neuromedin B(4-10) | cytosol | 3.4.14.9 | TPP1 | 12038963
MAR09473 | H2O + neuromedin N => leucine + neuromedin N(1-4) | cytosol | 3.4.17.1, 3.4.17.5 | CPA1 or CPA2 or CPA5 or CPA3 or CPA6 | 1309362
MAR09474 | hippurate + SAM => H+ + O-methylhippurate + SAH | cytosol | 2.1.1.6 | COMT or LRRC51 or TOMT | 4436409
MAR09475 | 2 H2O + somatostatin => alanine + glycine + somatostatin fragment 3-14 | cytosol | 3.4.21.35 | KLK1 or KLK2 | 9355730
MAR06861: Hydrolysis of Alanylalanine | H2O + D-alanyl-D-alanine <=> 2 alanine | cytosol | - | CNDP2 or CNDP1 | 6993048, 4652039, 4919261, 20178671, 12473676
MAR09476 | H2O + TRH => 5-oxoproline + histidyl-prolinamide | cytosol | 3.4.19.6 | TRHDE | 10491199
MAR09477 | H2O + N-acetyl-seryl-aspartyl-lysyl-proline => lysyl-proline + N-acetyl-seryl-aspartate | cytosol | 3.4.15.1 | ACE | 11244003
MAR09478 | beta-casomorphin + H2O => beta-casomorphin (1-6) + isoleucine | cytosol | 3.4.15.- | ACE2 | 10969042, 11815627
MAR09479 | H2O + neocasomorphin => isoleucine + neocasomorphin (1-5) | cytosol | 3.4.15.- | ACE2 | 10969042, 11815627
MAR09480 | apelin-13 + H2O => apelin-(1-12) + phenylalanine | cytosol | 3.4.15.- | ACE2 | 11815627, 10969042, 11384769
MAR09481 | 2 H2O + kinetensin => kinetensin 1-7 + leucine + phenylalanine | cytosol | 3.4.21.39 | CMA1 | 1800960
MAR09482 | H2O + kinetensin => kinetensin 1-8 + leucine | cytosol | 3.4.17.1, 3.4.17.5 | CPA1 or CPA2 or CPA5 or CPA3 or CPA6 | 1800960
MAR09483 | 2 H2O + kinetensin => kinetensin 1-3 + kinetensin 4-8 + leucine | extracellular | 3.4.21.59 | TPSD1 or TPSAB1 or TPSB2 | 1800960
MAR09484 | H2O + P1,P4-bis(5-guanosyl)-tetraphosphate => GMP + GTP + 2 H+ | cytosol | 3.6.1.17 | NUDT2 | -
MAR09485 | chitin + H2O => chitin(n-1) + N-acetylglucosamine | cytosol | 3.2.1.14 | MANSC1 or CHI3L1 or CHIT1 or CHIA | -
MAR09548 | glycoprotein-N-acetyl-D-glucosaminyl-phospho-D-mannose + H2O <=> glycoprotein-phospho-D-mannose + N-acetylglucosamine | cytosol | 3.1.4.45 | NAGPA | -
MAR09487 | (ADP-D-ribosyl)n+1-acceptor + NAD+ <=> (ADP-D-ribosyl)n-acceptor + H+ + nicotinamide | cytosol | 2.4.2.30 | (TNKS2 and TNKS) or PARP3 or PARP12 or PARP4 or ZC3HAV1 or PARP11 or PARP2 or PARP6 or PARP9 or PARP16 or PARP1 or PARP8 or TIPARP or PARP14 or PARP15 or PARP10 | -
MAR09490 | H2O + ubiquitin C terminal thiolester => H+ + thiol + ubiquitin | cytosol | 3.1.2.15 | USP2 or USP28 or USP36 or USP13 or OTUD5 or USP33 or CYLD or USP40 or USP48 or USP14 or USP11 or USP10 or USP31 or USP42 or USP46 or USP5 or USP4 or USP9Y or USP34 or USP35 or USP45 or STAMBP or USP22 or USP9X or USP6 or USP29 or USP26 or USP30 or PAN2 or USP15 or USP37 or USP44 or USP20 or STAMBPL1 or USP8 or USP3 or USP21 or USP12 or USP43 or USP25 or USP16 or USP41P or USP24 or USP1 or USP49 or USP38 or USP47 or USP32 or USP19 or USP18 or USP7 or USP17L2 or USP17L5 or USP17L30 or USP17L26 or USP17L25 or USP17L28 or USP17L29 or USP17L24 or USP17L27 or USP51 or USP17L22 or USP27X | -
MAR09491 | [protein]-L-lysine + ATP + ubiquitin => [protein]-N-ubiquityllysine + AMP + PPi | cytosol | 6.3.2.19 | (RNF40 and RNF20) or (UBA2 and SAE1) or (RNF2 and RING1) or HECW1 or MYCBP2 or MYLIP or UBE3C or RNF216 or UBR7 or RNF14 or UBR2 or UBA6 or RNF19A or NEDD4L or NEDD4 or RNF126 or RAD18 or HLTF or UBE2D1 or CHFR or MKRN2 or UBE2T or UBE2A or UBE2K or ITCH or UBE2D4 or CNOT4 or RNF13 or HACE1 or HUWE1 or BRAP or MUL1 or RNF31 or HECTD1 or MARCHF2 or CDC34 or CCNB1IP1 or RNF125 or MIB1 or MID1 or MGRN1 or STUB1 or UBE2I or HERC1 or UBE2W or UBR5 or CBLL1 or NRF1 or UBE2R2 or NEURL1 or UBE2S or RNF167 or SMURF2 or UBE2D3 or UBE4A or CBL or RNF8 or RNF130 or UBE3A or CBLB or FANCL or BIRC6 or RNF19B or RNF146 or UBE2B or TRIM32 or RBBP6 or WWP1 or HECTD3 or UBR4 or HERC2 or UBE2M or UBE4B or UBA1 or UBE2D2 or TRAF7 or TRIM5 or UBE2G1 or RNF128 or MKRN1 or RNF138 or MDM2 or MARCHF7 or RNF144B or BARD1 or HECW2 or HERC3 or RNF185 or MARCHF9 or UBE2Q2 or CBLC or COP1 or UBR3 or MARCHF4 or UBA3 or MARCHF1 or MARCHF6 or RNF217 or SHPRH or UHRF2 or LRSAM1 or HERC4 or UBE3B or RNF144A or TRIP12 or TRIM11 or SH3RF1 or SH3RF2 or UBE2L6 or TRIM63 or UBE2Z or UBR1 or AMFR or UBE2J2 or UBE2Q1 or SYVN1 or ZSWIM2 or RNF149 or RNF25 or RCHY1 or RNF123 or RNF180 or HECTD2 or MARCHF8 or RAG1 or RNF187 or RFWD3 or UBE2E3 or UBE2E1 or RNF139 or SH3RF3 or MARCHF10 or MARCHF3 or UBE2C or CBLL2 or UBE2O or RNF152 or UBE2U or UBE2N or MKRN3 or ZNRF2 or RNF182 or PJA1 or SIAH2 or RNF41 or UBA7 or UBE2E2 or TTC3 or MARCHF11 or UBE2F or UBE2G2 or PRKN or UBE2L3 or ZNRF1 or UBE2H or NHLRC1 or RNF133 or SIAH1 or TRIM33 or MIB2 or TOPORS or MARCHF5 or WWP2 or SMURF1 or UBE2J1 or DZIP3 or PJA2 or RNF5 or NEURL1B or UBE2QL1 or RNF103 or RNF115 or UHRF1 or UBE2NL | -
MAR09492 | peptidylproline-(omega=0) <=> peptidylproline-(omega=180) | cytosol | 5.2.1.8 | (PPIE and PPWD1 and PPIL1 and PPIL3) or FKBP4 or FKBP6 or FKBP7 or FKBP1A or FKBP5 or PPIL2 or FKBP3 or PIN4 or FKBP8 or FKBP14 or PPIF or NKTR or FKBP1B or FKBP9 or PIN1 or PPIL4 or FKBP11 or PPIG or FKBP10 or CWC27 or PPIB or PPIC or PPID or PPIH or FKBP2 or PPIL6 or PPIA or PPIAL4G or PPIAL4A or PPIAL4C or PPIAL4E | -
MAR09495 | CoA + H+ + histone-N6-acetyl-L-lysine <=> acetyl-CoA + histone-L-lysine | cytosol | 2.3.1.48 | (CREBBP and NCOA3) or KAT6A or NCOA1 or EP300 or KAT8 or KAT2A or KAT2B or GTF3C4 or HAT1 or CDY2B or ELP3 or CLOCK or KAT7 or KAT6B or CDY1 or CDY1B or KAT5 or CDY2A or OGA | -
MAR09527 | acetanilide + CoA <=> acetyl-CoA + aniline | cytosol | 2.3.1.5 | NAT2 or NAT1 | -
MAR09496 | [protein]-L-glutamine + alkylamine => [protein]-N5-alkylglutamine + NH4+ | cytosol | 2.3.2.13 | TGM1 or TGM5 or F13A1 or TGM3 or F13B or TGM7 or TGM4 or TGM6 or TGM2 | -
MAR09497 | apppA + H2O => ADP + AMP + 2 H+ | cytosol | 3.6.1.29 | FHIT | -
MAR09499 | H2O + S-palmitoylprotein => [protein]-L-cysteine + H+ + palmitate | cytosol | 3.1.2.22 | PPT1 or PPT2 or EGFL8 | -
MAR09498 | [protein]-L-cysteine + DNA containing 6-O-methylguanine <=> [protein]-S-methyl-L-cysteine + DNA containing guanine | cytosol | 2.1.1.63 | MGMT | -
MAR09500 | [protein]-L-isoaspartate-methyl ester + H+ + SAH <=> [protein]-L-isoaspartate + SAM | cytosol | 2.1.1.77 | PCMT1 | -
MAR09501 | 2 ferrocytochrome C + H+ + NADP+ <=> 2 ferricytochrome C + NADPH | cytosol | 1.6.2.4 | POR | -
MAR09502 | H2O + oxytocin => glycinamide + H+ + oxytocin 1-8 | cytosol | 3.4.21.26 | PREP | -
MAR09503 | ATP + rhodopsin => ADP + phosphorhodopsin | cytosol | 2.7.11.14 | GRK7 or GRK1 | -
MAR09504 | 6-methylmercaptopurine + H+ + SAH <=> SAM + thiopurine | cytosol | 2.1.1.67 | TPMT | -
MAR09505 | ADP + alpha tubulin + H+ + Pi <=> ATP + detyrosinated alpha-tubulin + tyrosine | cytosol | 6.3.2.25 | TTL or BRPF1 or TTLL10 | -
MAR09506 | 3-phosphopolynucleotide + H2O => Pi + polynucleotide | cytosol | 3.1.3.32 | PNKP | -
MAR09507 | 5-phosphopolynucleotide + H2O => Pi + polynucleotide | cytosol | 3.1.3.33 | RNGTT | -
MAR09508 | (5)ppPur-mRNA + GTP <=> G(5)pppR-RNA + PPi | cytosol | 2.7.7.50 | RNGTT | -
MAR09509 | G(5)pppR-RNA + SAM <=> m7G(5')pppR-RNA + SAH | cytosol | 2.1.1.56 | RNMT | -
MAR09510 | H+ + m7G(5')pppRm-RNA (mRNA containing a 2'-O-methylpurine cap) + SAH <=> m7G(5')pppR-RNA + SAM | cytosol | 2.1.1.57 | CMTR1 | -
MAR09511 | H+ + m7G(5')pppm6Am (mRNA containing an N6,2'-O-dimethyladenosine cap) + SAH <=> m7G(5')pppAm + SAM | cytosol | 2.1.1.62 | METTL3 | -
MAR09512 | CoA + N-tetradecanoylglycylpeptide <=> glycylpeptide + myristoyl-CoA | cytosol | 2.3.1.97 | NMT1 or NMT2 | -
MAR09513 | H2O + NG,NG-dimethyl-L-arginine => citrulline + dimethylamine | cytosol | 3.5.3.18 | DDAH1 or DDAH2 | -
MAR09514 | NADPH + O2 + trimethylamine => H2O + NADP+ + trimethylamine-N-oxide | cytosol | 1.14.13.8 | FMO3 or FMO1 or FMO4 or FMO2 or FMO5 | -
MAR09515 | H2O + N-acetyl-O-acetylneuraminate => acetate + N-acetylneuraminate | cytosol | 3.1.1.53 | SIAE | -
MAR09518 | guanine + tRNA-queuine <=> queuine + tRNA-guanine | cytosol | 2.4.2.29 | QTRT2 or QTRT1 | -
MAR09519 | H+ + SAH + tRNA containing N2-methylguanine <=> SAM + tRNA-guanine | cytosol | 2.1.1.214, 2.1.1.215, 2.1.1.216 | TRMT11 or TRMT1 or TRMT1L | -
MAR09520 | SAH + tRNA containing N7-methylguanine <=> SAM + tRNA-guanine | cytosol | 2.1.1.33 | METTL1 | -
MAR09521 | H+ + SAH + tRNA containing 5-methylaminomethyl-2-thiouridylate <=> SAM + tRNA containing 5-aminomethyl-2-thiouridine | cytosol | 2.8.1.- | TRMU | -
MAR09522 | H2O + N-substituted aminoacyl tRNA => N-substituted amino acid + tRNA | cytosol | 3.1.1.29 | PTRH2 or MRPL58 or PTRH1 | -
MAR09523 | PPi + tRNA containing 6-isopentenyladenosine <=> dimethylallyl-PP + tRNA | cytosol | 2.5.1.75 | TRIT1 | -
MAR09524 | tRNA-pseudouridine <=> tRNA-uridine | cytosol | 5.4.99.12 | PUS1 | -
MAR09525 | arsenite + SAM <=> H+ + methylarsonate + SAH | cytosol | 2.1.1.137 | AS3MT | -
MAR09528 | [beta-adrenergic-receptor] + ATP + H+ => ADP + phospho-[beta adrenergic receptor] | cytosol | 2.7.11.15 | GRK3 or GRK2 | -
MAR09529 | H2O + N-acetylmuramoyl-ala => alanine + N-acetylmuramate | cytosol | 3.5.1.28 | PGLYRP1 or PGLYRP3 or PGLYRP2 or PGLYRP4 | -
MAR09530 | H2O + N4-(acetyl-beta-D-glucosaminyl)asparagine => aspartate + H+ + N-acetyl-beta-D-glucosaminylamine | cytosol | 3.5.1.26 | AGA | -
MAR09531 | 4-N-(n-acetyl-D-glucosaminyl)-protein + H2O => N-acetyl-beta-D-glucosaminylamine + peptide-L-aspartate | cytosol | 3.5.1.52 | NGLY1 | -
MAR09532 | AKG + O2 + peptide-L-aspartate => CO2 + peptide-3-hydroxy-L-aspartate + succinate | cytosol | 1.14.11.16 | HIF1AN or ASPH | -
MAR09534 | (indol-3-yl)acetamide + H2O => H+ + indoleacetate + NH3 | cytosol | 3.5.1.4 | FAAH2 | -
MAR09535 | 3-methyl-2-oxobutanoate-dehydrogenase-phosphate + ADP <=> 3-methyl-2-oxobutanoate-dehydrogenase + ATP + H+ | cytosol | 2.7.11.4 | BCKDK | -
MAR09536 | H2O + sn-glycero-3-phospho-1-inositol => glycerol + H+ + inositol-1-phosphate | cytosol | 3.1.4.43 | GDPD2 or ANXA3 | -
MAR09537 | H2O + sn-glycero-3-phospho-1-inositol => H+ + inositol + sn-glycerol-3-phosphate | cytosol | 3.1.4.44 | GDE1 | -
MAR09538 | H+ + NADH + vitamin K <=> NAD+ + reduced vitamin K | cytosol | 1.6.5.2, 1.10.99.2 | NQO2 or NQO1 | -
MAR09541 | H+ + L-arginyl-protein + tRNA(arg) <=> [protein] + L-arginyl-tRNA(arg) | cytosol | 2.3.2.8 | ATE1 | -
MAR09577 | [protein] + ATP => ADP + phosphoprotein | cytosol | 2.7.11.1, 2.7.11.8, 2.7.11.9, 2.7.11.10, 2.7.11.11, 2.7.11.12, 2.7.11.13, 2.7.11.17, 2.7.11.21, 2.7.11.22, 2.7.11.24, 2.7.11.25, 2.7.11.30, 2.7.12.1, 2.7.12.2 | (TGFBR1 and TGFBR2) or (IKBKB and CHUK) or (TRPM7 and TRPM6) or (CSNK2A2 and CSNK2A1) or (CDK8 and CDK19) or (RAF1 and BRAF) or CAMKK1 or PRKAR2B or MAP3K14 or MAP3K9 or CDKL3 or MARK4 or CDKL5 or CAMK1G or CDK11A or DYRK4 or MAP4K3 or MAP4K5 or CLK1 or PRKCH or VRK2 or MAP2K3 or DAPK2 or TRIO or MAPK9 or EIF2AK2 or CDK14 or CAMK2B or RIOK2 or CDK17 or WNK1 or HIPK2 or PKN2 or MAP2K4 or SLK or PRKCQ or CDK13 or PRKCZ or ROCK1 or MAST4 or MAPK6 or TESK2 or CSNK2A2 or CAMK2A or MAP4K4 or RPS6KA2 or MYO3B or PRKACA or RPS6KA6 or SPEG or MARK2 or STK10 or MAP3K13 or NUAK1 or MARK3 or MAP2K7 or PAK3 or ARAF or MKNK1 or MOK or STK17B or ULK2 or MAP3K4 or MAST2 or EIF2AK1 or NLK or AURKA or MAPKAPK5 or IRAK3 or MAP3K20 or MAP3K1 or MYO3A or SRPK1 or CDC7 or MAST3 or MKNK2 or MAPK1 or CDKL1 or VRK1 or RPS6KA5 or SGK2 or STK4 or CSNK2A1 or PAK5 or RIOK3 or PIM2 or CDK16 or STK24 or MAPK3 or SGK3 or RIPK2 or STK3 or MAP4K1 or DMPK or VRK3 or AURKC or DYRK1B or AKT2 or PRKD2 or MAST1 or CDK6 or PRKAG2 or LIMK1 or TESK1 or MAPK8 or BMPR1A or MAP3K8 or RPS6KB1 or PRKAR1A or MAP2K6 or MAPK10 or HIPK3 or CAMKK2 or MAK or MAPK14 or STK38 or CILK1 or PRP4K or TTK or CERT1 or CLK4 or CSNK1A1 or PRKAR2A or NEK11 or MAPKAPK3 or ACVR2B or NEK4 or ACVR1 or STK16 or PASK or STK25 or PRKD3 or AAK1 or MARK1 or AKT3 or CDK18 or NEK2 or RPS6KA1 or STK11 or SGK1 or NEK6 or NEK9 or MASTL or ACVR2A or CIT or PKN1 or CDK2 or ACVR1C or RIOK1 or GTF2F1 or STK35 or WNK4 or PRKCG or MAP2K2 or DYRK2 or PKMYT1 or EIF2AK4 or RIPK3 or PRKCSH or STK33 or PAK4 or MAP3K10 or PNCK or LATS1 or PRKAB2 or PRKAA1 or DSTYK or DCLK1 or CSNK1G2 or CDK7 or IRAK2 or CAMK1 or ROCK2 or ERN2 or STK26 or TAOK3 or SRPK2 or MAP3K7 or AMHR2 or CDK4 or ACVR1B or NEK3 or RPS6KC1 or CDK9 or PIM1 or RIPK1 or NEK1 or MAP2K5 or PAK6 or CDK15 or PRKG2 or BMPR1B or BMP2K or CDKL2 or ACVRL1 or MAP3K12 or TSSK4 or ULK3 or PDPK1 or MINK1 or CSNK1D or MAPK4 or HUNK or AKT1 or PLK4 or MAP3K6 or PRKACB or DYRK3 or MAP3K21 or CDC42BPA or CAMK2D or PLK2 or MYLK4 or TLK2 or CASK or TAF1 or PSKH2 or CAMK2G or PAK1 or ATM or CHEK1 or TAOK2 or LATS2 or CSNK1G3 or NEK7 or UHMK1 or CAMK4 or STK32B or PRKCA or LRRK1 or TNIK or TTN or CDK20 or MAPK13 or BUB1B or SMG1 or DYRK1A or PINK1 or PSKH1 or KALRN or PKN3 or BRSK1 or TAOK1 or SIK3 or NEK8 or RPS6KA4 or PRKAA2 or TSSK3 or MAPKAPK2 or HIPK1 or STK36 or NUAK2 or PRKCI or SNRK or PRKCD or STK17A or CDK5 or FASTK or PRKACG or WNK2 or MELK or STK32C or ILK or WEE1 or MAPK7 or PRKCB or PLK1 or CDK12 or DAPK3 or ULK4 or MAP4K2 or PBK or MLKL or MAP2K1 or CSNK1G1 or STK32A or BUB1 or MAP3K2 or SIK2 or CDK1 or DCLK2 or PRKCE or CDC42BPG or EIF2AK3 or TP53RK or MOS or OXSR1 or MAP3K11 or PLK3 or BRSK2 or ATR or RPS6KB2 or CLK2 or ULK1 or RPS6KA3 or TSSK6 or ERN1 or GAK or AURKB or CLK3 or CSNK1A1L or PAK2 or MAP3K15 or MAPK15 or LMTK1 or LIMK2 or CAMK1D or RIPK4 or TBK1 or CHEK2 or PRKX or IRAK1 or PRKD1 or SRPK3 or CDK10 or MAPK11 or PRKG1 or BCR or MAPK12 or PRKAR1B or SBK1 or LRRK2 or STK31 or PIK3R4 or WNK3 or DAPK1 or NEK5 or MAP3K5 or IRAK4 or PIM3 or TLK1 or STK39 or CDC42BPB or MAP3K3 or BMPR2 or WHR1 or CSNK2B or CDKL4 or TSSK2 or STK38L or TSSK1B or CSNK1E or WEE2 or CDK11B or CDK3 or PRKDC or IKBKE | -
MAR09578 | H2O + phosphoprotein => [protein] + H+ + Pi | cytosol | 3.1.3.16 | (PPP3CA and PPP3R1) or (PPP2R1A and PPP2CA) or (PPP2CB and PPP2R1A and PPP2R2A) or PPP5C or PHLPP2 or CTDP1 or PPP2R3A or PPP2R2C or DUSP13B or DUSP12 or PHLPP1 or SSH1 or PPEF1 or PPM1F or CDKN3 or PPM1A or PPP3CB or DUSP3 or PTPMT1 or DUSP16 or EPM2A or DUSP22 or PPM1G or PPP6C or PPP1R3C or DUSP1 or DUSP4 or PPP3CC or RPAP2 or STYXL1 or DUSP9 or PPP1R1B or ILKAP or DUSP26 or PPP1R1A or PPP2R1B or PPM1B or DUSP5 or DUSP6 or SSH2 or DUSP10 or DUSP11 or CTDSP1 or CTDSPL or DUSP15 or PPP4C or PPP1R3A or PPEF2 or PPP2R2B or DUSP2 or DUSP23 or SSU72 or DUSP19 or PPM1K or DUSP7 or PPM1M or UBLCP1 or DUSP18 or PPP2R3B or PPM1D or PPP1CA or SSH3 or PPM1E or CTDSP2 or PPP1R2 or DUSP8 or PPP1CC or PPP3R2 or DUSP28 or DUSP29 or DUSP21 or STYXL2 or PPP1CB or PGAM5 or DUSP14 | -
MAR09543 | L-glutaminyl-peptide => 5-oxoprolyl-peptide + NH3 | cytosol | 2.3.2.5 | QPCT | -
MAR09544 | H2O + oxidized thioredoxin + peptide-L-methionine <=> peptide-L-methionine-(S)-S-oxide + thioredoxin | cytosol | 1.8.4.11 | MSRA | -
MAR09545 | H2O + O2 + peptidyl-L-lysyl-peptide => H2O2 + NH4+ + peptidyl-allysyl-peptide | cytosol | 1.4.3.13 | LOX or LOXL2 | -
MAR09546 | AMP + PPi + RNA-terminal-2,3-cyclic-phosphate <=> ATP + RNA-3-terminal-phosphate | cytosol | 6.5.1.4 | RCL1 or RTCA | -
MAR09547 | lysosomal-enzyme-D-mannose + UDP-N-acetylglucosamine <=> lysosomal-enzyme-N-acetyl-D-glucosaminyl-phospho-D-mannose + UMP | cytosol | 2.7.8.17 | GNPTAB | -
MAR09549 | H+ + peptide-2-[3-carboxy-3-(methylammonio)propyl]-L-histidine + SAH <=> peptide-2-(3-carboxy-3-aminopropyl)-L-histidine + SAM | cytosol | 2.1.1.98 | DPH5 | -
MAR09550 | 2 [methionine synthase]-cob(II)alamin + NADPH + 2 SAM <=> 2 [methionine synthase]-methylcob(I)alamin + H+ + NADP+ + 2 SAH | cytosol | 1.16.1.8 | MTRR | -
MAR09551 | formyl-L-methionyl-peptide + H2O => formate + H+ + methionyl-peptide | cytosol | 3.5.1.88 | PDF | -
MAR09552 | diphospho-myo-inositol-polyphosphate + H2O => H+ + myo-inositol-polyphosphate + Pi | cytosol | 3.6.1.52 | NUDT10 or NUDT4 or NUDT11 or NUDT3 | -
MAR09553 | AKG + O2 + procollagen-L-lysine => CO2 + procollagen-5-hydroxy-L-lysine + succinate | cytosol | 1.14.11.4 | PLOD1 or PLOD3 or PLOD2 | -
MAR09801 | GTP + L-hydroxylysine <=> GDP + 5-Phosphonooxy-L-lysine | cytosol | 2.7.1.81 | HYKK | -
MAR09807 | H2O + 5-Phosphonooxy-L-lysine => 2-aminoadipate 6-semialdehyde + H+ + NH3 + Pi | cytosol | 4.2.3.134 | PHYKPL | -
MAR09554 | 3-(acyloxy)acyl group of bacterial toxin + 2 H2O => 3-hydroxyacyl group of bacterial toxin + 2 H+ + 2 fatty acid pool | cytosol | 3.1.1.77 | AOAH | -
MAR09555 | cis-beta-D-glucosyl-2-hydroxycinnamate + H2O => cis-2-hydroxycinnamate + glucose + H+ | cytosol | 3.2.1.21 | GBA3 | -
MAR09556 | H2O + lactose-6-phosphate => lactose + Pi | extracellular | 3.2.1.23 | LCT and GLB1L and GLB1 and TMPPE | 3109378
MAR09557 | H+ + N-acetyl-L-glutamate-5-phosphate + NADPH => N-acetyl-L-glutamate 5-semialdehyde + NADP+ + Pi | mitochondria | 1.2.1.41 | ALDH18A1 | -
MAR09558 | 2-phosphoglycolate + H2O => glycolate + Pi | cytosol | 3.1.3.18 | PGP | -
MAR09559 | CTP + H+ + N-trimethyl-2-aminoethylphosphonate => CMP-N-trimethyl-2-aminoethylphosphonate + PPi | cytosol | 2.7.7.15 | PCYT1B or PCYT1A | -
MAR09560 | 2-aminoethylphosphonate + CTP + H+ => CMP-2-aminoethylphosphonate + PPi | cytosol | 2.7.7.14 | PCYT2 | -
MAR09561 | H2O + retinyl palmitate => H+ + palmitate + retinol | extracellular | - | CLPS | 10769148, 8017323
MAR09562 | N-methylputrescine + O2 => 1-methylpyrrolinium + H+ + H2O2 + NH3 | cytosol | 1.4.3.6, 1.4.3.21, 1.4.3.22 | AOC1 or AOC3 or AOC2 | -
MAR09563 | H2O + NAD+ + perillyl aldehyde => 2 H+ + NADH + perillic acid | cytosol | 1.2.1.3 | ALDH3A2 or ALDH2 or ALDH1B1 or ALDH9A1 or ALDH7A1 | -
MAR09564 | H2O + NAD+ + perillyl aldehyde => 2 H+ + NADH + perillic acid | mitochondria | 1.2.1.4, 1.2.1.5 | ALDH2 or ALDH1B1 or ALDH7A1 | -
MAR09565 | H2O + trans-2-methyl-5-isopropylhexa-2,5-dienoyl-CoA => 3-hydroxy-2,6-dimethyl-5-methylene-heptanoyl-CoA | mitochondria | 4.2.1.18 | AUH | -
MAR09566 | H2O + trans-2-methyl-5-isopropylhexa-2,5-dienoyl-CoA => 3-hydroxy-2,6-dimethyl-5-methylene-heptanoyl-CoA | peroxisome | 5.3.3.-, 5.3.3.8 | ECH1 or EHHADH | -
MAR09567 | cis-2-methyl-5-isopropylhexa-2,5-dienoyl-CoA + H2O => 3-hydroxy-2,6-dimethyl-5-methylene-heptanoyl-CoA | mitochondria | 4.2.1.18 | AUH | -
MAR09568 | cis-2-methyl-5-isopropylhexa-2,5-dienoyl-CoA + H2O => 3-hydroxy-2,6-dimethyl-5-methylene-heptanoyl-CoA | peroxisome | - | ECH1 or EHHADH | -
MAR09570 | H2O + P1,P4-bis(5-adenosyl)-tetraphosphate => AMP + ATP + 2 H+ | cytosol | 3.6.1.17 | NUDT2 | -
MAR09571 | gamma-glutamyl-beta-cyanoalanine + H2O => glutamate + H+ + L-3-cyanoalanine | extracellular | 2.3.2.2 | GGT5 or GGT1 or GGTLC2 or GGT7 or GGT2P or GGT6 or GGTLC3 | 1968061
MAR09572 | glutamate + 2 H+ + L-3-cyanoalanine => CO2 + gamma-glutamyl-3-aminopropiononitrile + H2O | extracellular | 2.3.2.2 | GGT5 or GGT1 or GGTLC2 or GGT7 or GGT2P or GGT6 or GGTLC3 | 1968061
MAR09573 | 4-hydroxy-all-trans-retinyl-acetate + UDP-glucuronate => H+ + rac-4-hydroxy-4-O-(beta-D-glucuronide)-all-trans-retinyl-acetate + UDP | cytosol | 2.4.1.17 | UGT2B10 or UGT2A3 or UGT2B28 or UGT3A1 or UGT2B4 or UGT1A6 or UGT3A2 or UGT2B7 or UGT2A1 or UGT2B15 or UGT2B17 or UGT2B11 or UGT1A5 or UGT1A9 or UGT1A1 or UGT1A8 or UGT1A10 or UGT1A3 or UGT1A7 or UGT1A4 | 10702251
MAR09574 | 4-hydroxy-all-trans-retinyl-acetate + UDP-glucuronate => H+ + rac-4-hydroxy-4-O-(beta-D-glucuronide)-all-trans-retinyl-acetate + UDP | endoplasmic reticulum | 2.4.1.17 | UGT2B10 or UGT2A3 or UGT2B28 or UGT3A1 or UGT2B4 or UGT1A6 or UGT3A2 or UGT2B7 or UGT2A1 or UGT2B15 or UGT2B17 or UGT2B11 or UGT1A5 or UGT1A9 or UGT1A1 or UGT1A8 or UGT1A10 or UGT1A3 or UGT1A7 or UGT1A4 | 10702251
MAR09575 | 5-methyltetrahydropteroyltri-L-glutamate + selenohomocysteine => selenomethionine + tetrahydropteroyltri-L-glutamate | cytosol | 2.1.1.13 | MTR | -
MAR09579 | ATP + protamine => ADP + O-phosphoprotamine | cytosol | 2.7.11.1 | (RAF1 and BRAF) or (STK4 and STK3) or (TRPM7 and TRPM6) or (CSNK2A2 and CSNK2A1) or PRKAR2B or MARK4 or MAP4K3 or MAP4K5 or VRK2 or DAPK2 or TRIO or EIF2AK2 or RIOK2 or WNK1 or HIPK2 or SLK or ROCK1 or MAST4 or MAP4K4 or RPS6KA2 or MYO3B or RPS6KA6 or SPEG or MARK2 or STK10 or NUAK1 or MARK3 or PAK3 or ARAF or MKNK1 or STK17B or ULK2 or MAST2 or EIF2AK1 or AURKA or MAPKAPK5 or IRAK3 or VNN3P or MYO3A or SRPK1 or CDC7 or MAST3 or MKNK2 or VRK1 or RPS6KA5 or SGK2 or PAK5 or RIOK3 or PIM2 or STK24 or SGK3 or RIPK2 or MAP4K1 or DMPK or VRK3 or AURKC or AKT2 or MAST1 or LIMK1 or RPS6KB1 or PRKAR1A or HIPK3 or STK38 or PRP4K or CSNK1A1 or PRKAR2A or NEK11 or MAPKAPK3 or NEK4 or STK16 or PASK or AAK1 or MARK1 or AKT3 or NEK2 or RPS6KA1 or SGK1 or NEK6 or NEK9 or MASTL or CIT or RIOK1 or GTF2F1 or STK35 or WNK4 or PKMYT1 or EIF2AK4 or RIPK3 or PRKCSH or STK33 or PAK4 or LATS1 or DSTYK or DCLK1 or CSNK1G2 or IRAK2 or ROCK2 or ERN2 or STK26 or TAOK3 or SRPK2 or NEK3 or RPS6KC1 or PIM1 or RIPK1 or NEK1 or PAK6 or BMP2K or TSSK4 or ULK3 or PDPK1 or MINK1 or CSNK1D or HUNK or AKT1 or MAP3K21 or CDC42BPA or MYLK4 or TLK2 or CASK or TAF1 or PSKH2 or PAK1 or ATM or CHEK1 or TAOK2 or LATS2 or CSNK1G3 or NEK7 or UHMK1 or STK32B or LRRK1 or TNIK or TTN or BUB1B or SMG1 or PINK1 or PSKH1 or KALRN or BRSK1 or TAOK1 or SIK3 or NEK8 or RPS6KA4 or TSSK3 or MAPKAPK2 or HIPK1 or STK36 or NUAK2 or SNRK or STK17A or WNK2 or MELK or STK32C or ILK or WEE1 or DAPK3 or ULK4 or MAP4K2 or MLKL or CSNK1G1 or STK32A or BUB1 or SIK2 or DCLK2 or CDC42BPG or EIF2AK3 or TP53RK or MOS or OXSR1 or BRSK2 or ATR or RPS6KB2 or ULK1 or RPS6KA3 or TSSK6 or ERN1 or GAK or AURKB or CSNK1A1L or PAK2 or LMTK1 or LIMK2 or RIPK4 or CHEK2 or IRAK1 or SRPK3 or BCR or PRKAR1B or SBK1 or LRRK2 or STK31 or PIK3R4 or WNK3 or DAPK1 or NEK5 or IRAK4 or PIM3 or TLK1 or STK39 or CDC42BPB or WHR1 or TSSK2 or STK38L or TSSK1B or CSNK1E or WEE2 or PRKDC | -
MAR09798: Formation of Alanylalanine | ATP + 2 D-alanine => ADP + H+ + Pi + D-alanyl-D-alanine | cytosol | 6.3.2.4 | - | -
MAR09806 | 2 GSH + insulin-(SS) => GSSG + Insulin-(SH)2 | cytosol | 5.3.4.1 | PDIA5 or PDIA6 or PDIA4 or TMX3 or PDIA3 or PDIA2 or P4HB | -
MAR09488 | 2 [phosphorylase B] + 4 ATP => [phosphorylase A] + 4 ADP | cytosol | 2.7.11.19 | (PHKA1 and PHKB and PHKG1) or PHKA2 or CALM2 or PHKG2 or CALM3 or CALM1 | -
MAR09489 | [phosphorylase A] + 4 H2O => 2 [phosphorylase B] + 4 H+ + 4 Pi | cytosol | 3.1.3.17 | - | -
MAR09493 | MAM00190c + ATP => [myosin light chain]-phosphate + ADP | cytosol | 2.7.11.18 | MYLK or MYLK2 or OBSL1 or MYLK3 or MYLK4 | -
MAR09494 | [myosin light chain]-phosphate + H2O => MAM00190c + H+ + Pi | cytosol | 3.1.3.53 | - | -
MAR09516 | [pyruvate dehydrogenase (acetyl transferring)]-phosphate + H2O => [pyruvate dehydrogenase (acetyl transferring)] + Pi | cytosol | 3.1.3.43 | PDP1 or PDP2 | -
MAR09517 | [pyruvate dehydrogenase (acetyl transferring)] + ATP => [pyruvate dehydrogenase (acetyl transferring)]-phosphate + ADP + H+ | cytosol | 2.7.11.2 | PDK4 or PDK2 or PDK3 or PDK1 | -
MAR09539 | H2O + oxidized dithiothreitol + vitamin K => dithiothreitol + vitamin K epoxide | cytosol | 1.1.4.1 | VKORC1 | -
MAR09540 | dithiothreitol + selenocysteine => alanine + H+ + oxidized dithiothreitol + selenide | cytosol | 4.4.1.16 | SCLY | -